Cardiolipin Biosynthesis CL(18:2(9Z,12Z)/20:3(11Z,14Z,17Z)/22:5(4Z,7Z,10Z,13Z,16Z)/22:5(4Z,7Z,10Z,13Z,16Z)) (SMP0248188, PW249951)

Organism: Homo sapiens
Category: Metabolite Pathway / Metabolic

Summary:
Cardiolipin (CL) is an important component of the inner mitochondrial membrane where it constitutes about 20% of the total lipid composition. It is essential for the optimal function of numerous enzymes that are involved in mitochondrial energy metabolism (Wikipedia). Cardiolipin biosynthesis occurs mainly in the mitochondria, but there also exists an alternative synthesis route for CDP-diacylglycerol that takes place in the endoplasmic reticulum. This second route may supplement this pathway. All membrane-localized enzymes are coloured dark green in the image. First, dihydroxyacetone phosphate (or glycerone phosphate) from glycolysis is used by the cytosolic enzyme glycerol-3-phosphate dehydrogenase [NAD(+)] to synthesize sn-glycerol 3-phosphate. Second, the mitochondrial outer membrane enzyme glycerol-3-phosphate acyltransferase esterifies an acyl-group to the sn-1 position of sn-glycerol 3-phosphate to form 1-acyl-sn-glycerol 3-phosphate (lysophosphatidic acid or LPA). Third, the enzyme 1-acyl-sn-glycerol-3-phosphate acyltransferase converts LPA into phosphatidic acid (PA or 1,2-diacyl-sn-glycerol 3-phosphate) by esterifying an acyl-group to the sn-2 position of the glycerol backbone. PA is then transferred to the inner mitochondrial membrane to continue cardiolipin synthesis. Fourth, magnesium-dependent phosphatidate cytidylyltransferase catalyzes the conversion of PA into CDP-diacylglycerol. Fifth, CDP-diacylglycerol--glycerol-3-phosphate 3-phosphatidyltransferase synthesizes phosphatidylglycerophosphate (PGP). Sixth, phosphatidylglycerophosphatase and protein-tyrosine phosphatase dephosphorylates PGP to form phosphatidylglycerol (PG). Last, cardiolipin synthase catalyzes the synthesis of cardiolipin by transferring a phosphatidyl group from a second CDP-diacylglycerol to PG. It requires a divalent metal cation cofactor.

Reactions among these elements:
1. Dihydroxyacetone phosphate + NADH => Glycerol 3-phosphate + NAD; catalyst: Glycerol-3-phosphate dehydrogenase [NAD(+)], cytoplasmic (GPD1)
2. Linoleoyl-CoA + Glycerol 3-phosphate => Coenzyme A + LysoPA(18:2(9Z,12Z)/0:0); catalyst: Glycerol-3-phosphate acyltransferase (GPAM), glycerol-3-phosphate acyltransferase

Proteins:
Glycerol-3-phosphate dehydrogenase [NAD(+)], cytoplasmic (GPD1, P21695); 1-Acyl-sn-glycerol-3-phosphate acyltransferase epsilon (AGPAT5, Q9NUQ2); Phosphatidate cytidylyltransferase 2 (CDS2, O95674); CDP-diacylglycerol--glycerol-3-phosphate 3-phosphatidyltransferase, mitochondrial (PGS1, Q32NB8); Phosphatidylglycerophosphatase and protein-tyrosine phosphatase 1 (PTPMT1, Q8WUK0); Cardiolipin synthase (CRLS1, Q9UJA2); Glycerol-3-phosphate acyltransferase

Genes in the diagram:
GPAM

Metabolites:
CDP-DG(22:5(4Z,7Z,10Z,13Z,16Z)/22:5(4Z,7Z,10Z,13Z,16Z)); Coenzyme A; Cytidine monophosphate; Cytidine triphosphate; Dihydroxyacetone phosphate; Eicosatrienoyl-CoA; Glycerol 3-phosphate; Hydrogen Ion; Linoleoyl-CoA; LysoPA(18:2(9Z,12Z)/0:0); NAD; NADH; PG(16:0/16:0); Phosphate; Pyrophosphate; Water

References:
PMID 16678169, PMID 21173190, PMID 22409430, PMID 16460752, PMID 24549054, PMID 7772607, PMID 14702039, PMID 17974005